One subsystem of 699034.5.PATRIC.KEGGprot.bhi (csbl/cdifficile_diet_interactions), a genome-scale metabolic model of an organism or community that the file does not name: 4 reactions and 4 genes.
The model file names no subsystems; reactions are grouped by the subsystem or pathway that their identifiers have in BiGG, VMH, KEGG or MetaCyc, so a group may be only a fragment of its pathway.
Gene identifiers with a prefix, such as noa:BKM31_32915, appear to be sequence matches in KEGG and can belong to other species.

- beta-D-Glucosyl-2-coumarinate + H2O <=> beta-D-Glucose + 2-Coumarinate in the cytosol. Beta-D-Glucosyl-2-Coumarinate Glucohydrolase (EC 3.2.1.21), encoded by noa:BKM31_32915 or now:GBF35_11770.
- 4-Coumarate + H+ => 4-Vinylphenol + CO2 in the cytosol. phenylacrylic acid decarboxylase (EC 4.1.1.-), encoded by din:Selin_2041.
- Caffeate + H+ => 3,4-Dihydroxystyrene + CO2 in the cytosol. rxn02415 (EC 4.1.1.-), encoded by din:Selin_2041.
- 5-Hydroxyferuloyl-CoA + S-Adenosyl-L-methionine <=> Sinapoyl-CoA + S-Adenosyl-homocysteine + H+ in the cytosol. S-Adenosyl-L-Methionine:Caffeoyl-Coa 3-O-Methyltransferase (EC 2.1.1.104), encoded by bce:BC4378.

Subsystem: Phenylpropanoid biosynthesis